RNA degradation - Buchnera aphidicola LL01 (Acyrthosiphon pisum)
KEGG pathway bua03018
Organism: Buchnera aphidicola LL01 (Acyrthosiphon pisum) (Prokaryotes > Bacteria > Enterobacteria > Buchnera)
Derived from the reference map by orthology, which does not show that the pathway is active here.
Class: Genetic Information Processing > Folding, sorting and degradation

[Genes]
* eno (CWO_02185): phosphopyruvate hydratase [K01689; EC 4.2.1.11]
* CWO_01970: polynucleotide phosphorylase/polyadenylase [K00962; EC 2.7.7.8]
* CWO_02960: VacB protein [K12573; EC 3.1.13.1]
* CWO_01965: ATP-dependent RNA helicase DeaD [K05592; EC 5.6.2.7]
* rho (CWO_03115): transcription termination factor Rho [K03628]
* CWO_01590: 6-phosphofructokinase [K00850; EC 2.7.1.11]
* dnaK (CWO_00775): molecular chaperone DnaK [K04043]
* groEL (CWO_00090): chaperonin GroEL [K04077; EC 5.6.1.7]
